Path2Models BMID000000142624: genome-scale metabolic model of Corynebacterium callunae DSM 20147
Generated automatically from KEGG and MetaCyc with the SuBliMinaL Toolbox for the Path2Models project (PMID 24180668). The file also holds 789 placeholder transport steps without genes, one for each metabolite, which are not listed.

The model has 774 reactions, 1521 metabolites and 487 genes. Metabolites by compartment: intracellular 745, extracellular 743, biomass 33.
The model assigns no subsystems; reactions are grouped by the KEGG pathway of their KEGG reaction, so a group may be only a fragment of its pathway. Arrows are two-way because the pipeline did not curate directions.

Subsystems (reactions, genes):
- Purine metabolism: 69, 60
- Fatty acid biosynthesis: 44, 5
- Pyrimidine metabolism: 44, 43
- Glycolysis / Gluconeogenesis: 37, 35
- Pyruvate metabolism: 33, 29
- Arginine and proline metabolism: 31, 24
- Phenylalanine, tyrosine and tryptophan biosynthesis: 29, 22
- Alanine, aspartate and glutamate metabolism: 27, 29
- One carbon pool by folate: 25, 15
- Citrate cycle (TCA cycle): 24, 19
- Valine, leucine and isoleucine biosynthesis: 24, 12
- Carbon fixation pathways in prokaryotes: 23, 32
- Cysteine and methionine metabolism: 23, 21
- Starch and sucrose metabolism: 22, 26
- Amino sugar and nucleotide sugar metabolism: 22, 26
- Aminoacyl-tRNA biosynthesis: 22, 24
- Porphyrin and chlorophyll metabolism: 22, 21
- Methane metabolism: 21, 26
- Pentose phosphate pathway: 20, 18
- Pantothenate and CoA biosynthesis: 20, 18
- Folate biosynthesis: 20, 10
- Glycine, serine and threonine metabolism: 19, 24
- Terpenoid backbone biosynthesis: 18, 14
- Carbon fixation in photosynthetic organisms: 17, 14
- Reactions with no subsystem: 17, 23
- Propanoate metabolism: 17, 13
- Valine, leucine and isoleucine degradation: 14, 12
- Lysine biosynthesis: 14, 15
- Peptidoglycan biosynthesis: 14, 12
- Nicotinate and nicotinamide metabolism: 14, 9
- Glyoxylate and dicarboxylate metabolism: 13, 17
- Benzoate degradation: 13, 14
- Fructose and mannose metabolism: 12, 10
- Galactose metabolism: 12, 12
- Ubiquinone and other terpenoid-quinone biosynthesis: 12, 9
- Glutathione metabolism: 11, 9
- Fluorobenzoate degradation: 11, 6
- Riboflavin metabolism: 11, 6
- Histidine metabolism: 10, 11
- Thiamine metabolism: 10, 10
- Nitrogen metabolism: 9, 11
- Glycerophospholipid metabolism: 9, 8
- Vitamin B6 metabolism: 9, 5
- Butanoate metabolism: 8, 15
- Sulfur metabolism: 8, 6
- beta-Alanine metabolism: 8, 7
- Tyrosine metabolism: 8, 9
- Selenocompound metabolism: 8, 8
- Xylene degradation: 8, 4
- Inositol phosphate metabolism: 7, 5
- Biosynthesis of unsaturated fatty acids: 7, 5
- D-Glutamine and D-glutamate metabolism: 7, 10
- Phenylalanine metabolism: 6, 5
- Streptomycin biosynthesis: 6, 8
- Lipoic acid metabolism: 6, 3
- C5-Branched dibasic acid metabolism: 5, 7
- Chlorocyclohexane and chlorobenzene degradation: 5, 2
- Taurine and hypotaurine metabolism: 5, 8
- Pentose and glucuronate interconversions: 4, 6
- Fatty acid degradation: 4, 4
- Glycerolipid metabolism: 4, 3
- Biotin metabolism: 4, 3
- Cyanoamino acid metabolism: 3, 3
- Glucosinolate biosynthesis: 3, 2
- Butirosin and neomycin biosynthesis: 3, 3
- Toluene degradation: 3, 2
- Chloroalkane and chloroalkene degradation: 3, 2
- Ascorbate and aldarate metabolism: 2, 4
- Fatty acid elongation: 2, 4
- Synthesis and degradation of ketone bodies: 2, 3
- Lysine degradation: 2, 2
- Tryptophan metabolism: 2, 3
- Novobiocin biosynthesis: 2, 3
- Isoquinoline alkaloid biosynthesis: 2, 2
- Tropane, piperidine and pyridine alkaloid biosynthesis: 2, 2
- Phosphonate and phosphinate metabolism: 2, 2
- D-Alanine metabolism: 2, 2
- Polyketide sugar unit biosynthesis: 2, 2
- Arachidonic acid metabolism: 2, 1
- Naphthalene degradation: 2, 1
- Aminobenzoate degradation: 2, 2
- Retinol metabolism: 2, 1
- Biosynthesis of siderophore group nonribosomal peptides: 1, 1
- Atrazine degradation: 1, 3
- Polycyclic aromatic hydrocarbon degradation: 1, 2
- Benzoxazinoid biosynthesis: 1, 1
- Biosynthesis of vancomycin group antibiotics: 1, 1
- Biosynthesis of type II polyketide products: 1, 1
- Tetracycline biosynthesis: 1, 1
- Aflatoxin biosynthesis: 1, 1
- Zeatin biosynthesis: 1, 1
- Lipopolysaccharide biosynthesis: 1, 1
- N-Glycan biosynthesis: 1, 1
- Biosynthesis of ansamycins: 1, 1

Biomass reaction BIOMASS_REACTION: glycine + L-tyrosine zwitterion + L-aspartate(1-) + L-lysinium(1+) + L-threonine zwitterion + L-isoleucine zwitterion + L-leucine zwitterion + L-valine zwitterion + L-argininium(1+) + L-asparagine zwitterion + glutamate(1-) + L-glutamine zwitterion + L-proline + L-histidine zwitterion + L-alanine zwitterion + L-serine + L-cysteine zwitterion + L-methionine zwitterion + L-phenylalanine + L-tryptophan zwitterion + AMP + GMP(3-) + CMP + UMP(2-) + dAMP + dGMP(2-) + dCMP(2-) + dTMP + glycogen + ATP => ADP + phosphate + biomass